# Metabolic pathways - Paracoccus aerodenitrificans (part 2 of 7)
KEGG pathway paez01100
Organism: Paracoccus aerodenitrificans (Prokaryotes > Bacteria > Alphaproteobacteria > Paracoccus)
The steps and any description are KEGG's general ones. This genome's genes are matched to them by orthology.

De novo purine biosynthesis, PRPP + glutamine => IMP (module M00048, complete in this genome)
6. Aminoimidazole ribotide <=> 5-Carboxyamino-1-(5-phospho-D-ribosyl)imidazole. ATP + Aminoimidazole ribotide + HCO3- <=> ADP + Orthophosphate + 5-Carboxyamino-1-(5-phospho-D-ribosyl)imidazole (R07404, EC 6.3.4.18). Catalysed by 5-(carboxyamino)imidazole ribonucleotide synthase: PAE61_03305.
7. 5-Carboxyamino-1-(5-phospho-D-ribosyl)imidazole <=> 1-(5-Phospho-D-ribosyl)-5-amino-4-imidazolecarboxylate (R07405, EC 5.4.99.18). Catalysed by 5-(carboxyamino)imidazole ribonucleotide mutase: purE (PAE61_03300).
8. 1-(5-Phospho-D-ribosyl)-5-amino-4-imidazolecarboxylate <=> 1-(5'-Phosphoribosyl)-5-amino-4-(N-succinocarboxamide)-imidazole. ATP + 1-(5-Phospho-D-ribosyl)-5-amino-4-imidazolecarboxylate + L-Aspartate <=> ADP + Orthophosphate + 1-(5'-Phosphoribosyl)-5-amino-4-(N-succinocarboxamide)-imidazole (R04591, EC 6.3.2.6). Catalysed by phosphoribosylaminoimidazole-succinocarboxamide synthase: PAE61_03945.
9. 1-(5'-Phosphoribosyl)-5-amino-4-(N-succinocarboxamide)-imidazole <=> 1-(5'-Phosphoribosyl)-5-amino-4-imidazolecarboxamide. 1-(5'-Phosphoribosyl)-5-amino-4-(N-succinocarboxamide)-imidazole <=> Fumarate + 1-(5'-Phosphoribosyl)-5-amino-4-imidazolecarboxamide (R04559, EC 4.3.2.2). Catalysed by adenylosuccinate lyase: purB (PAE61_13480).
10. 1-(5'-Phosphoribosyl)-5-amino-4-imidazolecarboxamide <=> 1-(5'-Phosphoribosyl)-5-formamido-4-imidazolecarboxamide. 10-Formyltetrahydrofolate + 1-(5'-Phosphoribosyl)-5-amino-4-imidazolecarboxamide <=> Tetrahydrofolate + 1-(5'-Phosphoribosyl)-5-formamido-4-imidazolecarboxamide (R04560, EC 2.1.2.3). Catalysed by phosphoribosylaminoimidazolecarboxamide formyltransferase / IMP cyclohydrolase: purH (PAE61_17470).
11. 1-(5'-Phosphoribosyl)-5-formamido-4-imidazolecarboxamide <=> IMP. IMP + H2O <=> 1-(5'-Phosphoribosyl)-5-formamido-4-imidazolecarboxamide (R01127, EC 3.5.4.10). Catalysed by phosphoribosylaminoimidazolecarboxamide formyltransferase / IMP cyclohydrolase: purH.

Glycolysis (Embden-Meyerhof pathway), glucose => pyruvate (module M00001, complete in this genome)
1. alpha-D-Glucose <=> alpha-D-Glucose 6-phosphate. ATP + alpha-D-Glucose <=> ADP + alpha-D-Glucose 6-phosphate (R01786, EC 2.7.1.2). Catalysed by glucokinase: PAE61_16160.
2. alpha-D-Glucose 6-phosphate <=> D-Fructose 6-phosphate. Reaction R13199 (pgi), as in step 9 of module M00004.
3. D-Fructose 6-phosphate <=> D-Fructose 1,6-bisphosphate. ATP + D-Fructose 6-phosphate <=> ADP + D-Fructose 1,6-bisphosphate (R00756, EC 2.7.1.11). Catalysed by 6-phosphofructokinase 2: PAE61_03140.
4. D-Fructose 1,6-bisphosphate <=> Glycerone phosphate + D-Glyceraldehyde 3-phosphate (R01068, EC 4.1.2.13). Catalysed by fructose-bisphosphate aldolase, class I: PAE61_06520.
5. Glycerone phosphate <=> D-Glyceraldehyde 3-phosphate. D-Glyceraldehyde 3-phosphate <=> Glycerone phosphate (R01015, EC 5.3.1.1). Catalysed by triosephosphate isomerase (TIM): tpiA (PAE61_09015).
6. D-Glyceraldehyde 3-phosphate <=> 3-Phospho-D-glyceroyl phosphate. D-Glyceraldehyde 3-phosphate + Orthophosphate + NAD+ <=> 3-Phospho-D-glyceroyl phosphate + NADH + H+ (R01061, EC 1.2.1.12, 1.2.1.59). Catalysed by glyceraldehyde 3-phosphate dehydrogenase (phosphorylating): gap (PAE61_13510); glyceraldehyde-3-phosphate dehydrogenase (NAD(P)+) (phosphorylating): PAE61_00635. Alternatively: D-Glyceraldehyde 3-phosphate + Orthophosphate + NADP+ <=> 3-Phospho-D-glyceroyl phosphate + NADPH + H+ (R01063, EC 1.2.1.59). Catalysed by glyceraldehyde-3-phosphate dehydrogenase (NAD(P)+) (phosphorylating): PAE61_00635.
7. 3-Phospho-D-glyceroyl phosphate <=> 3-Phospho-D-glycerate. ATP + 3-Phospho-D-glycerate <=> ADP + 3-Phospho-D-glyceroyl phosphate (R01512, EC 2.7.2.3). Catalysed by phosphoglycerate kinase: PAE61_08095.
8. 3-Phospho-D-glycerate <=> 2-Phospho-D-glycerate. 2-Phospho-D-glycerate <=> 3-Phospho-D-glycerate (R01518, EC 5.4.2.12). Catalysed by 2,3-bisphosphoglycerate-independent phosphoglycerate mutase: gpmI (PAE61_03675).
9. 2-Phospho-D-glycerate <=> Phosphoenolpyruvate. 2-Phospho-D-glycerate <=> Phosphoenolpyruvate + H2O (R00658, EC 4.2.1.11). Catalysed by enolase 1/2/3: eno (PAE61_06960).
10. Phosphoenolpyruvate <=> Pyruvate. ATP + Pyruvate <=> ADP + Phosphoenolpyruvate (R00200, EC 2.7.1.40). Catalysed by pyruvate kinase: pyk (PAE61_11575).

Lysine biosynthesis, succinyl-DAP pathway, aspartate => lysine (module M00016, complete in this genome)
1. L-Aspartate <=> 4-Phospho-L-aspartate. ATP + L-Aspartate <=> ADP + 4-Phospho-L-aspartate (R00480, EC 2.7.2.4). Catalysed by aspartate kinase: PAE61_06525, PAE61_14300.
2. 4-Phospho-L-aspartate <=> L-Aspartate 4-semialdehyde. L-Aspartate 4-semialdehyde + Orthophosphate + NADP+ <=> 4-Phospho-L-aspartate + NADPH + H+ (R02291, EC 1.2.1.11). Catalysed by aspartate-semialdehyde dehydrogenase: asd (PAE61_15425), PAE61_17280.
3. L-Aspartate 4-semialdehyde <=> (2S,4S)-4-Hydroxy-2,3,4,5-tetrahydrodipicolinate. L-Aspartate 4-semialdehyde + Pyruvate <=> (2S,4S)-4-Hydroxy-2,3,4,5-tetrahydrodipicolinate + H2O (R10147, EC 4.3.3.7). Catalysed by 4-hydroxy-tetrahydrodipicolinate synthase: PAE61_09505, dapA (PAE61_15350).
4. (2S,4S)-4-Hydroxy-2,3,4,5-tetrahydrodipicolinate <=> 2,3,4,5-Tetrahydrodipicolinate. 2,3,4,5-Tetrahydrodipicolinate + NAD+ + H2O <=> (2S,4S)-4-Hydroxy-2,3,4,5-tetrahydrodipicolinate + NADH + H+ (R04198, EC 1.17.1.8). Catalysed by 4-hydroxy-tetrahydrodipicolinate reductase: dapB (PAE61_13135). Alternatively: 2,3,4,5-Tetrahydrodipicolinate + NADP+ + H2O <=> (2S,4S)-4-Hydroxy-2,3,4,5-tetrahydrodipicolinate + NADPH + H+ (R04199, EC 1.17.1.8). Catalysed by 4-hydroxy-tetrahydrodipicolinate reductase: dapB.
5. 2,3,4,5-Tetrahydrodipicolinate <=> N-Succinyl-2-L-amino-6-oxoheptanedioate. Succinyl-CoA + 2,3,4,5-Tetrahydrodipicolinate + H2O <=> CoA + N-Succinyl-2-L-amino-6-oxoheptanedioate (R04365, EC 2.3.1.117). Catalysed by 2,3,4,5-tetrahydropyridine-2,6-dicarboxylate N-succinyltransferase: dapD (PAE61_03700).
6. N-Succinyl-2-L-amino-6-oxoheptanedioate <=> N-Succinyl-LL-2,6-diaminoheptanedioate. N-Succinyl-LL-2,6-diaminoheptanedioate + 2-Oxoglutarate <=> N-Succinyl-2-L-amino-6-oxoheptanedioate + L-Glutamate (R04475, EC 2.6.1.17). Catalysed by acetylornithine/N-succinyldiaminopimelate aminotransferase: PAE61_17000.
7. N-Succinyl-LL-2,6-diaminoheptanedioate <=> LL-2,6-Diaminoheptanedioate. N-Succinyl-LL-2,6-diaminoheptanedioate + H2O <=> Succinate + LL-2,6-Diaminoheptanedioate (R02734, EC 3.5.1.18). Catalysed by succinyl-diaminopimelate desuccinylase: dapE (PAE61_02665), PAE61_07565.
8. LL-2,6-Diaminoheptanedioate <=> meso-2,6-Diaminoheptanedioate (R02735, EC 5.1.1.7). Catalysed by diaminopimelate epimerase: dapF (PAE61_13820).
9. meso-2,6-Diaminoheptanedioate <=> L-Lysine. meso-2,6-Diaminoheptanedioate <=> L-Lysine + CO2 (R00451, EC 4.1.1.20). Catalysed by diaminopimelate decarboxylase: lysA (PAE61_02630).

Gluconeogenesis, oxaloacetate => fructose-6P (module M00003, complete in this genome)
1. Oxaloacetate <=> Phosphoenolpyruvate. ATP + Oxaloacetate <=> ADP + Phosphoenolpyruvate + CO2 (R00341, EC 4.1.1.49). Catalysed by phosphoenolpyruvate carboxykinase (ATP): PAE61_13710.
2. Phosphoenolpyruvate <=> 2-Phospho-D-glycerate. Reaction R00658 (eno), as in step 9 of module M00001.
3. 2-Phospho-D-glycerate <=> 3-Phospho-D-glycerate. Reaction R01518 (gpmI), as in step 8 of module M00001.
4. 3-Phospho-D-glycerate <=> 3-Phospho-D-glyceroyl phosphate. Reaction R01512 (PAE61_08095), as in step 7 of module M00001.
5. 3-Phospho-D-glyceroyl phosphate <=> D-Glyceraldehyde 3-phosphate. Reaction R01061 (gap, PAE61_00635), as in step 6 of module M00001. Alternatively: Reaction R01063 (PAE61_00635), as in step 6 of module M00001.
6. D-Glyceraldehyde 3-phosphate <=> Glycerone phosphate. Reaction R01015 (tpiA), as in step 5 of module M00001.
7. Glycerone phosphate + D-Glyceraldehyde 3-phosphate <=> D-Fructose 1,6-bisphosphate. Reaction R01068 (PAE61_06520), as in step 4 of module M00001.
8. D-Fructose 1,6-bisphosphate <=> D-Fructose 6-phosphate. D-Fructose 1,6-bisphosphate + H2O <=> D-Fructose 6-phosphate + Orthophosphate (R00762, EC 3.1.3.11). Catalysed by fructose-1,6-bisphosphatase II / sedoheptulose-1,7-bisphosphatase: glpX (PAE61_08680).

Deoxyribonucleotide biosynthesis, ADP/GDP/CDP/UDP => dATP/dGTP/dCTP/dUTP (module M00053, complete in this genome)
1. ADP <=> dADP. dADP + Thioredoxin disulfide + H2O <=> Thioredoxin + ADP (R02017, EC 1.17.4.1). Catalysed by ribonucleoside-diphosphate reductase alpha chain: nrdE (PAE61_15530); ribonucleoside-diphosphate reductase beta chain: nrdF (PAE61_15535).
2. dADP <=> dATP. ATP + dADP <=> ADP + dATP (R01137, EC 2.7.4.6). Catalysed by nucleoside-diphosphate kinase: ndk (PAE61_11110).
3. New starting compound: GDP <=> dGDP. dGDP + Thioredoxin disulfide + H2O <=> GDP + Thioredoxin (R02019, EC 1.17.4.1). Catalysed by ribonucleoside-diphosphate reductase alpha chain: nrdE; ribonucleoside-diphosphate reductase beta chain: nrdF.
4. dGDP <=> dGTP. ATP + dGDP <=> ADP + dGTP (R01857, EC 2.7.4.6). Catalysed by nucleoside-diphosphate kinase: ndk.
5. New starting compound: CDP <=> dCDP. dCDP + Thioredoxin disulfide + H2O <=> Thioredoxin + CDP (R02024, EC 1.17.4.1). Catalysed by ribonucleoside-diphosphate reductase alpha chain: nrdE; ribonucleoside-diphosphate reductase beta chain: nrdF.
6. dCDP <=> dCTP. ATP + dCDP <=> ADP + dCTP (R02326, EC 2.7.4.6). Catalysed by nucleoside-diphosphate kinase: ndk.
7. New starting compound: UDP <=> dUDP. dUDP + Thioredoxin disulfide + H2O <=> Thioredoxin + UDP (R02018, EC 1.17.4.1). Catalysed by ribonucleoside-diphosphate reductase alpha chain: nrdE; ribonucleoside-diphosphate reductase beta chain: nrdF.
8. dUDP <=> dUTP. ATP + dUDP <=> ADP + dUTP (R02331, EC 2.7.4.6). Catalysed by nucleoside-diphosphate kinase: ndk.

Shikimate pathway, phosphoenolpyruvate + erythrose-4P => chorismate (module M00022, complete in this genome)
1. Phosphoenolpyruvate + D-Erythrose 4-phosphate <=> 2-Dehydro-3-deoxy-D-arabino-heptonate 7-phosphate. Phosphoenolpyruvate + D-Erythrose 4-phosphate + H2O <=> 2-Dehydro-3-deoxy-D-arabino-heptonate 7-phosphate + Orthophosphate (R01826, EC 2.5.1.54). Catalysed by 3-deoxy-7-phosphoheptulonate synthase: PAE61_06310.
2. 2-Dehydro-3-deoxy-D-arabino-heptonate 7-phosphate <=> 3-Dehydroquinate. 2-Dehydro-3-deoxy-D-arabino-heptonate 7-phosphate <=> 3-Dehydroquinate + Orthophosphate (R03083, EC 4.2.3.4). Catalysed by 3-dehydroquinate synthase: aroB (PAE61_09690).
3. 3-Dehydroquinate <=> 3-Dehydroshikimate. 3-Dehydroquinate <=> 3-Dehydroshikimate + H2O (R03084, EC 4.2.1.10). Catalysed by 3-dehydroquinate dehydratase II: aroQ (PAE61_06245).
4. 3-Dehydroshikimate <=> Shikimate. Shikimate + NADP+ <=> 3-Dehydroshikimate + NADPH + H+ (R02413, EC 1.1.1.25). Catalysed by shikimate dehydrogenase: PAE61_16075.
5. Shikimate <=> Shikimate 3-phosphate. ATP + Shikimate <=> ADP + Shikimate 3-phosphate (R02412, EC 2.7.1.71). Catalysed by shikimate kinase: PAE61_09695.
6. Shikimate 3-phosphate <=> 5-O-(1-Carboxyvinyl)-3-phosphoshikimate. Phosphoenolpyruvate + Shikimate 3-phosphate <=> Orthophosphate + 5-O-(1-Carboxyvinyl)-3-phosphoshikimate (R03460, EC 2.5.1.19). Catalysed by 3-phosphoshikimate 1-carboxyvinyltransferase: aroA (PAE61_01950).
7. 5-O-(1-Carboxyvinyl)-3-phosphoshikimate <=> Chorismate. 5-O-(1-Carboxyvinyl)-3-phosphoshikimate <=> Chorismate + Orthophosphate (R01714, EC 4.2.3.5). Catalysed by chorismate synthase: aroC (PAE61_03660).

UDP-MurNAc biosynthesis, Fru-6P => UDP-MurNAc (module M00995, complete in this genome)
1. D-Fructose 6-phosphate <=> D-Glucosamine 6-phosphate. L-Glutamine + D-Fructose 6-phosphate <=> L-Glutamate + D-Glucosamine 6-phosphate (R00768, EC 2.6.1.16). Catalysed by glutamine---fructose-6-phosphate transaminase (isomerizing): glmS (PAE61_03475), PAE61_14230.
2. D-Glucosamine 6-phosphate <=> alpha-D-Glucosamine 1-phosphate. alpha-D-Glucosamine 1-phosphate <=> D-Glucosamine 6-phosphate (R02060, EC 5.4.2.10). Catalysed by phosphoglucosamine mutase: glmM (PAE61_06220).
3. alpha-D-Glucosamine 1-phosphate <=> N-Acetyl-alpha-D-glucosamine 1-phosphate. Acetyl-CoA + alpha-D-Glucosamine 1-phosphate <=> CoA + N-Acetyl-alpha-D-glucosamine 1-phosphate (R05332, EC 2.3.1.157). Catalysed by bifunctional UDP-N-acetylglucosamine pyrophosphorylase / glucosamine-1-phosphate N-acetyltransferase: glmU (PAE61_03480).
4. N-Acetyl-alpha-D-glucosamine 1-phosphate <=> UDP-N-acetyl-alpha-D-glucosamine. UTP + N-Acetyl-alpha-D-glucosamine 1-phosphate <=> Diphosphate + UDP-N-acetyl-alpha-D-glucosamine (R00416, EC 2.7.7.23). Catalysed by bifunctional UDP-N-acetylglucosamine pyrophosphorylase / glucosamine-1-phosphate N-acetyltransferase: glmU.
5. UDP-N-acetyl-alpha-D-glucosamine <=> UDP-N-acetyl-3-(1-carboxyvinyl)-D-glucosamine. Phosphoenolpyruvate + UDP-N-acetyl-alpha-D-glucosamine <=> UDP-N-acetyl-3-(1-carboxyvinyl)-D-glucosamine + Orthophosphate (R00660, EC 2.5.1.7). Catalysed by UDP-N-acetylglucosamine 1-carboxyvinyltransferase: murA (PAE61_06340).
6. UDP-N-acetyl-3-(1-carboxyvinyl)-D-glucosamine <=> UDP-N-acetylmuramate. UDP-N-acetylmuramate + NAD+ <=> UDP-N-acetyl-3-(1-carboxyvinyl)-D-glucosamine + NADH + H+ (R03191, EC 1.3.1.98). Catalysed by UDP-N-acetylmuramate dehydrogenase: murB (PAE61_13620). Alternatively: UDP-N-acetylmuramate + NADP+ <=> UDP-N-acetyl-3-(1-carboxyvinyl)-D-glucosamine + NADPH + H+ (R03192, EC 1.3.1.98). Catalysed by UDP-N-acetylmuramate dehydrogenase: murB.

Methylcitrate cycle (module M00982, complete in this genome)
1. Oxaloacetate + Propanoyl-CoA <=> 2-Methylcitrate. 2-Methylcitrate + CoA <=> Propanoyl-CoA + Oxaloacetate + H2O (R00931, EC 2.3.3.5). Catalysed by 2-methylcitrate synthase: prpC.
2. 2-Methylcitrate <=> 2-Methyl-trans-aconitate. Reaction R11263. No gene is listed for this step.
3. 2-Methyl-trans-aconitate <=> (Z)-But-2-ene-1,2,3-tricarboxylate. Reaction R11264. No gene is listed for this step.
  Alternative to steps 2-3: 2-Methylcitrate <=> (Z)-But-2-ene-1,2,3-tricarboxylate. 2-Methylcitrate <=> (Z)-But-2-ene-1,2,3-tricarboxylate + H2O (R04424, EC 4.2.1.79). Catalysed by 2-methylcitrate dehydratase: PAE61_13375.
4. (Z)-But-2-ene-1,2,3-tricarboxylate <=> (2S,3R)-3-Hydroxybutane-1,2,3-tricarboxylate. (2S,3R)-3-Hydroxybutane-1,2,3-tricarboxylate <=> (Z)-But-2-ene-1,2,3-tricarboxylate + H2O (R04425, EC 4.2.1.99). Catalysed by aconitate hydratase A / 2-methylisocitrate dehydratase: acnA.
5. (2S,3R)-3-Hydroxybutane-1,2,3-tricarboxylate <=> Succinate. (2S,3R)-3-Hydroxybutane-1,2,3-tricarboxylate <=> Pyruvate + Succinate (R00409, EC 4.1.3.30). Catalysed by isocitrate/methylisocitrate lyase: PAE61_04000; methylisocitrate lyase: prpB (PAE61_13365).
6. Succinate <=> Fumarate. Reaction R02164 (sdhA, PAE61_12035, sdhC, PAE61_12060), as in step 8 of module M00009.
7. Fumarate <=> (S)-Malate. Reaction R01082 (PAE61_14135, fumC), as in step 9 of module M00009.
8. (S)-Malate <=> Oxaloacetate. Reaction R00342 (mdh), as in step 10 of module M00009.

Tryptophan biosynthesis, chorismate => tryptophan (module M00023, complete in this genome)
1. Chorismate <=> Anthranilate. Chorismate + Ammonia <=> Anthranilate + Pyruvate + H2O (R00985, EC 4.1.3.27). Catalysed by anthranilate synthase component I: trpE (PAE61_11785); anthranilate synthase component II: PAE61_11800. Alternatively: Chorismate + L-Glutamine <=> Anthranilate + Pyruvate + L-Glutamate (R00986, EC 4.1.3.27). Catalysed by anthranilate synthase component I: trpE; anthranilate synthase component II: PAE61_11800.
2. Anthranilate <=> N-(5-Phospho-D-ribosyl)anthranilate. N-(5-Phospho-D-ribosyl)anthranilate + Diphosphate <=> Anthranilate + 5-Phospho-alpha-D-ribose 1-diphosphate (R01073, EC 2.4.2.18). Catalysed by anthranilate phosphoribosyltransferase: trpD (PAE61_11805).
3. N-(5-Phospho-D-ribosyl)anthranilate <=> 1-(2-Carboxyphenylamino)-1-deoxy-D-ribulose 5-phosphate (R03509, EC 5.3.1.24). Catalysed by phosphoribosylanthranilate isomerase: PAE61_10425.
4. 1-(2-Carboxyphenylamino)-1-deoxy-D-ribulose 5-phosphate <=> Indoleglycerol phosphate. 1-(2-Carboxyphenylamino)-1-deoxy-D-ribulose 5-phosphate <=> Indoleglycerol phosphate + CO2 + H2O (R03508, EC 4.1.1.48). Catalysed by indole-3-glycerol phosphate synthase: trpC (PAE61_11825).
5. Indoleglycerol phosphate <=> L-Tryptophan. L-Serine + Indoleglycerol phosphate <=> L-Tryptophan + D-Glyceraldehyde 3-phosphate + H2O (R02722, EC 4.2.1.20). Catalysed by tryptophan synthase alpha chain: trpA (PAE61_10685); tryptophan synthase beta chain: trpB (PAE61_10090).

Glyoxylate cycle (module M00012, complete in this genome)
1. Acetyl-CoA + Oxaloacetate <=> Citrate. Reaction R00351 (gltA, prpC), as in step 1 of module M00009.
2. Citrate <=> cis-Aconitate. Reaction R01325 (acnA), as in step 2 of module M00009.
3. cis-Aconitate <=> Isocitrate. Reaction R01900 (acnA), as in step 2 of module M00009.
4. Isocitrate <=> Glyoxylate. Isocitrate <=> Succinate + Glyoxylate (R00479, EC 4.1.3.1). Catalysed by isocitrate/methylisocitrate lyase: PAE61_04000.
5. Acetyl-CoA + Glyoxylate <=> (S)-Malate. (S)-Malate + CoA <=> Acetyl-CoA + H2O + Glyoxylate (R00472, EC 2.3.3.9). Catalysed by malate synthase: PAE61_01310.
6. (S)-Malate <=> Oxaloacetate. Reaction R00342 (mdh), as in step 10 of module M00009.

Pyrimidine deoxyribonucleotide biosynthesis, UDP => dTTP (module M00938, complete in this genome)
1. UDP <=> dUDP. Reaction R02018 (nrdE, nrdF), as in step 7 of module M00053.
2. dUDP <=> dUTP. Reaction R02331 (ndk), as in step 8 of module M00053.
3. dUTP <=> dUMP. dUTP + H2O <=> dUMP + Diphosphate (R02100, EC 3.6.1.23). Catalysed by dUTP diphosphatase: dut (PAE61_06180).
4. dUMP <=> dTMP. dUMP + 5,10-Methylenetetrahydrofolate <=> Dihydrofolate + dTMP (R02101, EC 2.1.1.45). Catalysed by thymidylate synthase: PAE61_06130.
5. dTMP <=> dTDP. ATP + dTMP <=> ADP + dTDP (R02094, EC 2.7.4.9). Catalysed by dTMP kinase: tmk (PAE61_03050).
6. dTDP <=> dTTP. ATP + dTDP <=> ADP + dTTP (R02093, EC 2.7.4.6). Catalysed by nucleoside-diphosphate kinase: ndk.

Adenine ribonucleotide degradation, AMP => Urate (module M00958, complete in this genome)
1. AMP <=> IMP. Reaction R00181. No gene is listed for this step.
2. IMP <=> Inosine. IMP + H2O <=> Inosine + Orthophosphate (R01126, EC 3.1.3.5). Catalysed by 5'/3'-nucleotidase: surE (PAE61_06580); 5'-nucleotidase / UDP-sugar diphosphatase: PAE61_11065.
3. From the substrate of step 1: AMP <=> Adenosine. AMP + H2O <=> Adenosine + Orthophosphate (R00183, EC 3.1.3.5). Catalysed by 5'/3'-nucleotidase: surE; 5'-nucleotidase / UDP-sugar diphosphatase: PAE61_11065.
4. Adenosine <=> Inosine. Adenosine + H2O <=> Inosine + Ammonia (R01560, EC 3.5.4.4). Catalysed by adenosine deaminase: PAE61_03200; purine-nucleoside/S-methyl-5'-thioadenosine phosphorylase / adenosine deaminase: pgeF (PAE61_03250).
5. Inosine <=> Hypoxanthine. Inosine + Orthophosphate <=> Hypoxanthine + alpha-D-Ribose 1-phosphate (R01863, EC 2.4.2.1). Catalysed by purine-nucleoside phosphorylase: PAE61_03590; purine-nucleoside/S-methyl-5'-thioadenosine phosphorylase / adenosine deaminase: pgeF.
6. Hypoxanthine <=> Xanthine. Hypoxanthine + NAD+ + H2O <=> Xanthine + NADH + H+ (R01768, EC 1.17.1.4). Catalysed by xanthine dehydrogenase small subunit: xdhA (PAE61_09555); xanthine dehydrogenase large subunit: xdhB (PAE61_09560).
7. Xanthine <=> Urate. Xanthine + NAD+ + H2O <=> Urate + NADH + H+ (R02103, EC 1.17.1.4). Catalysed by xanthine dehydrogenase small subunit: xdhA; xanthine dehydrogenase large subunit: xdhB.

Ornithine biosynthesis, glutamate => ornithine (module M00028, complete in this genome)
1. L-Glutamate <=> N-Acetyl-L-glutamate. Acetyl-CoA + L-Glutamate <=> CoA + N-Acetyl-L-glutamate (R00259, EC 2.3.1.1). Catalysed by glutamate N-acetyltransferase / amino-acid N-acetyltransferase: argJ (PAE61_01880).
2. N-Acetyl-L-glutamate <=> N-Acetyl-L-glutamate 5-phosphate. ATP + N-Acetyl-L-glutamate <=> ADP + N-Acetyl-L-glutamate 5-phosphate (R02649, EC 2.7.2.8). Catalysed by acetylglutamate kinase: argB (PAE61_05630).
3. N-Acetyl-L-glutamate 5-phosphate <=> N-Acetyl-L-glutamate 5-semialdehyde. N-Acetyl-L-glutamate 5-semialdehyde + Orthophosphate + NADP+ <=> N-Acetyl-L-glutamate 5-phosphate + NADPH + H+ (R03443, EC 1.2.1.38). Catalysed by N-acetyl-gamma-glutamyl-phosphate reductase: argC (PAE61_03670).
4. N-Acetyl-L-glutamate 5-semialdehyde <=> N-Acetylornithine. N-Acetylornithine + 2-Oxoglutarate <=> N-Acetyl-L-glutamate 5-semialdehyde + L-Glutamate (R02283, EC 2.6.1.11). Catalysed by acetylornithine/N-succinyldiaminopimelate aminotransferase: PAE61_17000.
5. N-Acetylornithine <=> L-Ornithine. N-Acetylornithine + L-Glutamate <=> L-Ornithine + N-Acetyl-L-glutamate (R02282, EC 2.3.1.35). Catalysed by glutamate N-acetyltransferase / amino-acid N-acetyltransferase: argJ.

Guanine ribonucleotide biosynthesis, IMP => GDP,GTP (module M00050, complete in this genome)
1. IMP <=> Xanthosine 5'-phosphate. IMP + NAD+ + H2O <=> Xanthosine 5'-phosphate + NADH + H+ (R01130, EC 1.1.1.205). Catalysed by IMP dehydrogenase: guaB (PAE61_13390).
2. Xanthosine 5'-phosphate <=> GMP. ATP + Xanthosine 5'-phosphate + Ammonia <=> AMP + Diphosphate + GMP (R01230, EC 6.3.5.2). Catalysed by GMP synthase (glutamine-hydrolysing): guaA (PAE61_06270). Alternatively: ATP + Xanthosine 5'-phosphate + L-Glutamine + H2O <=> AMP + Diphosphate + GMP + L-Glutamate (R01231, EC 6.3.5.2). Catalysed by GMP synthase (glutamine-hydrolysing): guaA.
3. GMP <=> GDP. ATP + GMP <=> ADP + GDP (R00332, EC 2.7.4.8). Catalysed by guanylate kinase: gmk (PAE61_07010).
4. GDP <=> GTP. ATP + GDP <=> ADP + GTP (R00330, EC 2.7.4.6). Catalysed by nucleoside-diphosphate kinase: ndk.

Pyrimidine ribonucleotide biosynthesis, UMP => UDP/UTP,CDP/CTP (module M00052, complete in this genome)
1. UMP <=> UDP. ATP + UMP <=> ADP + UDP (R00158, EC 2.7.4.22). Catalysed by uridylate kinase: pyrH (PAE61_10980).
2. UDP <=> UTP. ATP + UDP <=> ADP + UTP (R00156, EC 2.7.4.6). Catalysed by nucleoside-diphosphate kinase: ndk.
3. UTP <=> CTP. ATP + UTP + Ammonia <=> ADP + Orthophosphate + CTP (R00571, EC 6.3.4.2). Catalysed by CTP synthase: PAE61_13295. Alternatively: ATP + UTP + L-Glutamine + H2O <=> ADP + Orthophosphate + CTP + L-Glutamate (R00573, EC 6.3.4.2). Catalysed by CTP synthase: PAE61_13295.
4. CTP <=> CDP. ATP + CDP <=> ADP + CTP (R00570, EC 2.7.4.6). Catalysed by nucleoside-diphosphate kinase: ndk.

Ectoine biosynthesis, aspartate => ectoine (module M00033, complete in this genome)
1. L-Aspartate <=> 4-Phospho-L-aspartate. Reaction R00480 (PAE61_06525, PAE61_14300), as in step 1 of module M00016.
2. 4-Phospho-L-aspartate <=> L-Aspartate 4-semialdehyde. Reaction R02291 (asd, PAE61_17280), as in step 2 of module M00016.
3. L-Aspartate 4-semialdehyde <=> L-2,4-Diaminobutanoate. L-Glutamate + L-Aspartate 4-semialdehyde <=> 2-Oxoglutarate + L-2,4-Diaminobutanoate (R06977, EC 2.6.1.76). Catalysed by diaminobutyrate-2-oxoglutarate transaminase: ectB (PAE61_14310); L-2,4-diaminobutyrate transaminase: PAE61_16415.
4. L-2,4-Diaminobutanoate <=> N(gamma)-Acetyldiaminobutyrate. L-2,4-Diaminobutanoate + Acetyl-CoA <=> N(gamma)-Acetyldiaminobutyrate + CoA (R06978, EC 2.3.1.178). Catalysed by L-2,4-diaminobutyric acid acetyltransferase: ectA (PAE61_14315).
5. N(gamma)-Acetyldiaminobutyrate <=> Ectoine. N(gamma)-Acetyldiaminobutyrate <=> H2O + Ectoine (R06979, EC 4.2.1.108). Catalysed by L-ectoine synthase: PAE61_14305.

Tyrosine degradation, tyrosine => homogentisate (module M00044, complete in this genome)
1. L-Tyrosine <=> 3-(4-Hydroxyphenyl)pyruvate. L-Tyrosine + 2-Oxoglutarate <=> 3-(4-Hydroxyphenyl)pyruvate + L-Glutamate (R00734, EC 2.6.1.1, 2.6.1.57, 2.6.1.9). Catalysed by aspartate aminotransferase: PAE61_06110; histidinol-phosphate aminotransferase: hisC (PAE61_11975), PAE61_13215; aromatic-amino-acid transaminase: PAE61_10645.
2. 3-(4-Hydroxyphenyl)pyruvate <=> Homogentisate. 3-(4-Hydroxyphenyl)pyruvate + Oxygen <=> Homogentisate + CO2 (R02521, EC 1.13.11.27). Catalysed by 4-hydroxyphenylpyruvate dioxygenase: hppD (PAE61_15510).
3. Homogentisate <=> 4-Maleylacetoacetate. Homogentisate + Oxygen <=> 4-Maleylacetoacetate (R02519, EC 1.13.11.5). Catalysed by homogentisate 1,2-dioxygenase: hmgA (PAE61_09105).
4. 4-Maleylacetoacetate <=> 4-Fumarylacetoacetate (R03181, EC 5.2.1.2). Catalysed by maleylacetoacetate isomerase: maiA (PAE61_01680).
5. 4-Fumarylacetoacetate <=> Acetoacetate + Fumarate. Acetoacetate + Fumarate <=> 4-Fumarylacetoacetate + H2O (R01364, EC 3.7.1.2). Catalysed by fumarylacetoacetase: fahA (PAE61_15605).

Coenzyme A biosynthesis, pantothenate => CoA (module M00120, complete in this genome)
1. Pantothenate <=> D-4'-Phosphopantothenate. ATP + Pantothenate <=> ADP + D-4'-Phosphopantothenate (R03018, EC 2.7.1.33). Catalysed by type III pantothenate kinase: PAE61_12490.
2. D-4'-Phosphopantothenate <=> (R)-4'-Phosphopantothenoyl-L-cysteine. CTP + D-4'-Phosphopantothenate + L-Cysteine <=> CMP + Diphosphate + (R)-4'-Phosphopantothenoyl-L-cysteine (R04231, EC 6.3.2.5). Catalysed by phosphopantothenoylcysteine decarboxylase / phosphopantothenate---cysteine ligase: coaBC (PAE61_04155).
3. (R)-4'-Phosphopantothenoyl-L-cysteine <=> Pantetheine 4'-phosphate. (R)-4'-Phosphopantothenoyl-L-cysteine <=> Pantetheine 4'-phosphate + CO2 (R03269, EC 4.1.1.36). Catalysed by phosphopantothenoylcysteine decarboxylase / phosphopantothenate---cysteine ligase: coaBC.
4. Pantetheine 4'-phosphate <=> Dephospho-CoA. ATP + Pantetheine 4'-phosphate <=> Diphosphate + Dephospho-CoA (R03035, EC 2.7.7.3). Catalysed by pantetheine-phosphate adenylyltransferase: coaD (PAE61_13535).
5. Dephospho-CoA <=> CoA. ATP + Dephospho-CoA <=> ADP + CoA (R00130, EC 2.7.1.24). Catalysed by dephospho-CoA kinase: coaE (PAE61_16070).

Molybdenum cofactor biosynthesis, GTP => molybdenum cofactor (module M00880, complete in this genome)
1. GTP <=> (8S)-3',8-Cyclo-7,8-dihydroguanosine 5'-triphosphate. GTP + S-Adenosyl-L-methionine + Reduced acceptor <=> (8S)-3',8-Cyclo-7,8-dihydroguanosine 5'-triphosphate + 5'-Deoxyadenosine + L-Methionine + Acceptor (R09394, EC 4.1.99.22). Catalysed by GTP 3',8-cyclase: moaA (PAE61_12765).
2. (8S)-3',8-Cyclo-7,8-dihydroguanosine 5'-triphosphate <=> Precursor Z. (8S)-3',8-Cyclo-7,8-dihydroguanosine 5'-triphosphate + H2O <=> Precursor Z + Diphosphate (R11372, EC 4.6.1.17). Catalysed by cyclic pyranopterin monophosphate synthase: moaC (PAE61_11830).
3. Precursor Z <=> Molybdopterin. Precursor Z + 2 Thiocarboxy-[sulfur-carrier protein] <=> Molybdopterin + 2 Sulfur-carrier protein (R09395, EC 2.8.1.12). Catalysed by molybdopterin synthase catalytic subunit: PAE61_02485.
4. Molybdopterin <=> Adenylated molybdopterin. ATP + Molybdopterin <=> Diphosphate + Adenylated molybdopterin (R09726, EC 2.7.7.75). Catalysed by molybdopterin adenylyltransferase: mog (PAE61_16625).
5. Adenylated molybdopterin <=> Molybdoenzyme molybdenum cofactor. Adenylated molybdopterin + Molybdate <=> Molybdoenzyme molybdenum cofactor + AMP + H2O (R09735, EC 2.10.1.1). Catalysed by molybdopterin molybdotransferase: PAE61_11835.

GABA (gamma-Aminobutyrate) shunt (module M00027, complete in this genome)
1. L-Glutamate <=> 4-Aminobutanoate. L-Glutamate <=> 4-Aminobutanoate + CO2 (R00261, EC 4.1.1.15). Catalysed by glutamate decarboxylase: PAE61_10240.
2. 4-Aminobutanoate <=> Succinate semialdehyde. 4-Aminobutanoate + 2-Oxoglutarate <=> Succinate semialdehyde + L-Glutamate (R01648, EC 2.6.1.19). Catalysed by 4-aminobutyrate aminotransferase: PAE61_15660.
3. Succinate semialdehyde <=> Succinate. Succinate semialdehyde + NAD+ + H2O <=> Succinate + NADH + H+ (R00713, EC 1.2.1.16). Catalysed by succinate-semialdehyde dehydrogenase / glutarate-semialdehyde dehydrogenase: PAE61_03415, gabD (PAE61_14640). Alternatively: Succinate semialdehyde + NADP+ + H2O <=> Succinate + NADPH + H+ (R00714, EC 1.2.1.16, 1.2.1.79). Catalysed by succinate-semialdehyde dehydrogenase / glutarate-semialdehyde dehydrogenase: PAE61_03415, gabD.

Adenine ribonucleotide biosynthesis, IMP => ADP,ATP (module M00049, complete in this genome)
1. IMP <=> N6-(1,2-Dicarboxyethyl)-AMP. GTP + IMP + L-Aspartate <=> GDP + Orthophosphate + N6-(1,2-Dicarboxyethyl)-AMP (R01135, EC 6.3.4.4). Catalysed by adenylosuccinate synthase: PAE61_08270.
2. N6-(1,2-Dicarboxyethyl)-AMP <=> AMP. N6-(1,2-Dicarboxyethyl)-AMP <=> Fumarate + AMP (R01083, EC 4.3.2.2). Catalysed by adenylosuccinate lyase: purB.
3. AMP <=> ADP. ATP + AMP <=> 2 ADP (R00127, EC 2.7.4.3). Catalysed by adenylate kinase: PAE61_05865.
4. ADP <=> ATP. ATP + NDP <=> ADP + Nucleoside triphosphate (R00331, EC 2.7.4.6). Catalysed by nucleoside-diphosphate kinase: ndk.

Histidine degradation, histidine => N-formiminoglutamate => glutamate (module M00045, complete in this genome)
1. L-Histidine <=> Urocanate. L-Histidine <=> Urocanate + Ammonia (R01168, EC 4.3.1.3). Catalysed by histidine ammonia-lyase: hutH (PAE61_08525).
2. Urocanate <=> 4-Imidazolone-5-propanoate. 4-Imidazolone-5-propanoate <=> Urocanate + H2O (R02914, EC 4.2.1.49). Catalysed by urocanate hydratase: PAE61_08530.
3. 4-Imidazolone-5-propanoate <=> N-Formimino-L-glutamate. 4-Imidazolone-5-propanoate + H2O <=> N-Formimino-L-glutamate (R02288, EC 3.5.2.7). Catalysed by imidazolonepropionase: hutI (PAE61_08520).
4. N-Formimino-L-glutamate <=> N-Formyl-L-glutamate. Reaction R02286. No gene is listed for this step.
5. N-Formyl-L-glutamate <=> L-Glutamate. Reaction R00525. No gene is listed for this step.
  Alternative to steps 4-5: N-Formimino-L-glutamate <=> L-Glutamate. N-Formimino-L-glutamate + H2O <=> L-Glutamate + Formamide (R02285, EC 3.5.3.8). Catalysed by formiminoglutamase: hutG (PAE61_08535).

Entner-Doudoroff pathway, glucose-6P => glyceraldehyde-3P + pyruvate (module M00008, complete in this genome)
1. beta-D-Glucose 6-phosphate <=> D-Glucono-1,5-lactone 6-phosphate. Reaction R02736 (zwf), as in step 1 of module M00004.
2. D-Glucono-1,5-lactone 6-phosphate <=> 6-Phospho-D-gluconate. Reaction R02035 (pgl), as in step 2 of module M00004.
3. 6-Phospho-D-gluconate <=> 2-Dehydro-3-deoxy-6-phospho-D-gluconate. 6-Phospho-D-gluconate <=> 2-Dehydro-3-deoxy-6-phospho-D-gluconate + H2O (R02036, EC 4.2.1.12). Catalysed by phosphogluconate dehydratase: edd (PAE61_06385).
4. 2-Dehydro-3-deoxy-6-phospho-D-gluconate <=> D-Glyceraldehyde 3-phosphate + Pyruvate (R05605, EC 4.1.2.14). Catalysed by 2-dehydro-3-deoxyphosphogluconate aldolase / (4S)-4-hydroxy-2-oxoglutarate aldolase: eda (PAE61_06420).

Glycine cleavage system (module M00621, complete in this genome)
1. Glycine + Lipoylprotein <=> [Protein]-S8-aminomethyldihydrolipoyllysine + CO2 (R03425, EC 1.4.4.2). Catalysed by glycine cleavage system P protein (glycine dehydrogenase): gcvP (PAE61_13870).
2. [Protein]-S8-aminomethyldihydrolipoyllysine + Tetrahydrofolate <=> Dihydrolipoylprotein + 5,10-Methylenetetrahydrofolate + Ammonia (R04125, EC 2.1.2.10). Catalysed by glycine cleavage system T protein (aminomethyltransferase): gcvT (PAE61_13880).
3. Dihydrolipoylprotein <=> Lipoylprotein. Dihydrolipoylprotein + NAD+ <=> Lipoylprotein + NADH + H+ (R03815, EC 1.8.1.4). Catalysed by dihydrolipoyl dehydrogenase: lpdA.
4. From the substrate of step 2: Glycine + Tetrahydrofolate <=> Ammonia + 5,10-Methylenetetrahydrofolate. Glycine + Tetrahydrofolate + NAD+ <=> 5,10-Methylenetetrahydrofolate + Ammonia + CO2 + NADH + H+ (R01221, EC 1.4.1.27). Catalysed by glycine cleavage system P protein (glycine dehydrogenase): gcvP; dihydrolipoyl dehydrogenase: lpdA; glycine cleavage system T protein (aminomethyltransferase): gcvT; glycine cleavage system H protein: gcvH (PAE61_13875).

Leucine biosynthesis, 2-oxoisovalerate => 2-oxoisocaproate (module M00432, complete in this genome)
1. 3-Methyl-2-oxobutanoic acid + Acetyl-CoA <=> alpha-Isopropylmalate. alpha-Isopropylmalate + CoA <=> Acetyl-CoA + 3-Methyl-2-oxobutanoic acid + H2O (R01213, EC 2.3.3.13). Catalysed by 2-isopropylmalate synthase: cimA (PAE61_08690), PAE61_11195.
